MAG4 (Sahak212/metabolic_models): pyrimidine deoxyribonucleotide phosphorylation
Organism: an organism or community that the file does not name
15 reactions and 3 genes.

1. ATP:2'-deoxy-5-hydroxymethylcytidine-5'-diphosphate phosphotransferase, EC 2.7.4.6
   ATP + 2'-Deoxy-5-hydroxymethylcytidine-5'-diphosphate <=> ADP + 2'-Deoxy-5-hydroxymethylcytidine-5'-triphosphate  (cytosol)
   Genes: contig_2_976950_977396

2. ATP:UDP phosphotransferase, EC 2.7.4.6
   ATP + UDP <=> ADP + UTP  (cytosol)
   Genes: contig_2_976950_977396

3. ATP:GDP phosphotransferase, EC 2.7.4.6
   ATP + GDP <=> ADP + GTP  (cytosol)
   Genes: contig_2_976950_977396

4. ATP:nucleoside-diphosphate phosphotransferase, EC 2.7.4.6
   ATP + NDP <=> ADP + NTP  (cytosol)
   Genes: contig_2_976950_977396

5. ATP:CDP phosphotransferase, EC 2.7.4.6
   ATP + CDP <=> ADP + CTP  (cytosol)
   Genes: contig_2_976950_977396

6. ATP:IDP phosphotransferase, EC 2.7.4.6
   ATP + IDP <=> ADP + ITP  (cytosol)
   Genes: contig_2_976950_977396

7. ATP:dADP phosphotransferase, EC 2.7.4.6
   ATP + dADP <=> ADP + dATP  (cytosol)
   Genes: contig_2_976950_977396

8. ATP:dGDP phosphotransferase, EC 2.7.4.6
   ATP + dGDP <=> ADP + dGTP  (cytosol)
   Genes: contig_2_976950_977396

9. ATP:dTMP phosphotransferase, EC 2.7.4.12, 2.7.4.13, 2.7.4.9
   H+ + ATP + dTMP <=> ADP + dTDP  (cytosol)
   Genes: contig_2_893123_893770

10. ATP:dTDP phosphotransferase, EC 2.7.4.6
   ATP + dTDP <=> ADP + TTP  (cytosol)
   Genes: contig_2_976950_977396

11. ATP:dUMP phosphotransferase, EC 2.7.4.12, 2.7.4.13, 2.7.4.9
   H+ + ATP + dUMP <=> ADP + dUDP  (cytosol)
   Genes: contig_2_893123_893770

12. ATP:dUDP phosphotransferase, EC 2.7.4.6
   ATP + dUDP <=> ADP + dUTP  (cytosol)
   Genes: contig_2_976950_977396

13. ATP:dCDP phosphotransferase, EC 2.7.4.6
   ATP + dCDP <=> ADP + dCTP  (cytosol)
   Genes: contig_2_976950_977396

14. ATP:dIDP phosphotransferase, EC 2.7.4.6
   ATP + dIDP <=> ADP + dITP  (cytosol)
   Genes: contig_2_976950_977396

15. ATP:deoxynucleoside-phosphate phosphotransferase, EC 2.7.4.25, 2.7.4.14, 2.7.4.13
   ATP + Deoxynucleoside phosphate <=> ADP + Deoxynucleoside diphosphate  (cytosol)
   Genes: contig_2_238459_239133

Genes: contig_2_976950_977396, contig_2_893123_893770, contig_2_238459_239133